# Phenylalanine metabolism - Bacillus thuringiensis serovar kurstaki HD-1
KEGG pathway bthi00360
Organism: Bacillus thuringiensis serovar kurstaki HD-1 (Prokaryotes > Bacteria > Bacilli > Bacillus)
Genes are placed on KEGG's reference pathway by orthology. The organism may not use every step.
Class: Metabolism > Amino acid metabolism

Reactions
* (3S)-3-Hydroxyadipyl-CoA => 3-Oxoadipyl-CoA. (3S)-3-Hydroxyadipyl-CoA + NAD+ <=> 3-Oxoadipyl-CoA + NADH + H+ (R06941, EC 1.1.1.157). Catalysed by 3-hydroxybutyryl-CoA dehydrogenase: BTK_28290, BTK_28340, BTK_29499.
* Phenylpyruvate <=> L-Phenylalanine. L-Phenylalanine + 2-Oxoglutarate <=> Phenylpyruvate + L-Glutamate (R00694, EC 2.6.1.1, 2.6.1.9). Catalysed by aspartate aminotransferase: BTK_09035; histidinol-phosphate aminotransferase: BTK_08885, BTK_15005.
* Phenylpyruvate => 2-Hydroxyphenylacetate. Phenylpyruvate + Oxygen <=> 2-Hydroxyphenylacetate + CO2 (R01372, EC 1.13.11.27). Catalysed by 4-hydroxyphenylpyruvate dioxygenase: BTK_01190.
* D-Phenylalanine <=> Phenylpyruvate. D-Phenylalanine + 2-Oxoglutarate <=> Phenylpyruvate + D-Glutamate (R01582, EC 2.6.1.21). Catalysed by D-alanine transaminase: BTK_12380, BTK_27700.
* L-Phenylalanine => Phenylpyruvate. L-Phenylalanine + H2O + Oxygen <=> Phenylpyruvate + Ammonia + Hydrogen peroxide (R00689, EC 1.4.3.2). Catalysed by L-amino-acid oxidase: BTK_10555, BTK_11050.
* 2-Phenylacetamide => Phenylacetic acid. 2-Phenylacetamide + H2O <=> Phenylacetic acid + Ammonia (R02540, EC 3.5.1.4). Catalysed by amidase: BTK_16820, BTK_11290.
* Phenethylamine <=> Phenylacetaldehyde. Phenethylamine + Oxygen + H2O <=> Phenylacetaldehyde + Ammonia + Hydrogen peroxide (R02613, EC 1.4.3.4). Catalysed by monoamine oxidase: BTK_10555, BTK_11050.
* L-Phenylalanine => L-Tyrosine. Tetrahydrobiopterin + L-Phenylalanine + Oxygen <=> Dihydrobiopterin + L-Tyrosine + H2O (R01795, EC 1.14.16.1). Catalysed by phenylalanine-4-hydroxylase: BTK_22980.
